De Novo Triacylglycerol Biosynthesis TG(16:0/14:1(9Z)/20:5(5Z,8Z,11Z,14Z,17Z)) (SMP0017786, PW018661)

Organism: Homo sapiens
Category: Metabolic

Summary:
A triglyceride (TG, triacylglycerol, TAG, or triacylglyceride) is an ester derived from glycerol and three fatty acids. Triglycerides are the main constituents of body fat in humans and other animals, as well as vegetable fat. They are also present in the blood to enable the bidirectional transference of adipose fat and blood glucose from the liver, and are a major component of human skin oils. (Wikipedia) De novo biosynthesis of triglycerides is also known as the phosphatidic acid pathway, and it is mainly associated with the liver and adipose tissue. All membrane-localized enzymes are coloured dark green in the image. First, dihydroxyacetone phosphate (or glycerone phosphate) from glycolysis is used by the cytosolic enzyme glycerol-3-phosphate dehydrogenase [NAD(+)] to synthesize sn-glycerol 3-phosphate. Second, the mitochondrial outer membrane enzyme glycerol-3-phosphate acyltransferase esterifies an acyl-group to the sn-1 position of sn-glycerol 3-phosphate to form 1-acyl-sn-glycerol 3-phosphate (lysophosphatidic acid or LPA). The next three steps are localized to the endoplasmic reticulum membrane. The enzyme 1-acyl-sn-glycerol-3-phosphate acyltransferase converts LPA into phosphatidic acid (1,2-diacyl-sn-glycerol 3-phosphate) by esterifying an acyl-group to the sn-2 position of the glycerol backbone. Next, magnesium-dependent phosphatidate phosphatase catalyzes the conversion of phosphatidic acid into diacylglycerol. Last, the enzyme diacylglycerol O-acyltransferase synthesizes triacylglycerol from diacylglycerol and a fatty acyl-CoA.

Steps:
1. NADH + Dihydroxyacetone phosphate + Hydrogen Ion => NAD + Glycerol 3-phosphate; catalysed by Glycerol-3-phosphate dehydrogenase [NAD(+)], cytoplasmic (GPD1)
2. Palmityl-CoA + Glycerol 3-phosphate => Coenzyme A + LPA(16:0/0:0); catalysed by Glycerol-3-phosphate acyltransferase 1, mitochondrial (GPAM)
3. Myristoleoyl-CoA + LPA(16:0/0:0) => Coenzyme A + PA(16:0/14:1(9Z)); catalysed by 1-acyl-sn-glycerol-3-phosphate acyltransferase alpha (AGPAT1)
4. Water + PA(16:0/14:1(9Z)) => DG(16:0/14:1(9Z)/0:0) + Phosphate; catalysed by Phosphatidate phosphatase LPIN1 (LPIN1)
5. DG(16:0/14:1(9Z)/0:0) + Eicosapentaenoyl-CoA => Coenzyme A + TG(16:0/14:1(9Z)/20:5(5Z,8Z,11Z,14Z,17Z)); catalysed by Diacylglycerol O-acyltransferase 1 (DGAT1)

Linked pathways:
Glycolysis via Dihydroxyacetone phosphate

Proteins:
Glycerol-3-phosphate acyltransferase 1, mitochondrial (GPAM, Q9HCL2); Glycerol-3-phosphate dehydrogenase [NAD(+)], cytoplasmic (GPD1, P21695); 1-acyl-sn-glycerol-3-phosphate acyltransferase alpha (AGPAT1, Q99943); Diacylglycerol O-acyltransferase 1 (DGAT1, O75907); Phosphatidate phosphatase LPIN1 (LPIN1, Q14693)

Metabolites:
Coenzyme A; DG(16:0/14:1(9Z)/0:0); Dihydroxyacetone phosphate; Eicosapentaenoyl-CoA; Glycerol 3-phosphate; Hydrogen Ion; LPA(16:0/0:0); Myristoleoyl-CoA; NAD; NADH; PA(16:0/14:1(9Z)); Palmityl-CoA; Phosphate; TG(16:0/14:1(9Z)/20:5(5Z,8Z,11Z,14Z,17Z)); Water

References:
PMID 18238778, PMID 21873652, PMID 16214399, PMID 8944226, PMID 24549054, PMID 7772607, PMID 14702039, PMID 17974005